AGORA2 Enterococcus faecium TX0133A: CoA synthesis
Organism: Enterococcus faecium TX0133A
10 reactions and 11 genes.

- 2-Dehydropantoate <-> 3-methyl-2-oxobutanoate + formaldehyde in the cytosol. 2 dehydropantoate formaldehyde lyase 3 methyl 2 oxobutanoate forming, encoded by HMPREF9523_RS10950. MetaNetX MNXR7147.
- apoprotein + CoA -> acyl carrier protein + H+ + adenosine 3,5-bismonophosphate(4-) in the cytosol. acyl-carrier protein synthase (EC 2.7.8.7), encoded by HMPREF9523_RS04355. MetaNetX MNXR81542.
- 2-Dehydropantoate + H+ + NADPH -> NADP+ + (R)-Pantoate in the cytosol. 2-dehydropantoate 2-reductase (EC 1.1.1.169), encoded by 749521.3.1054.peg or 749521.3.1937.peg.
- ATP + (R)-Pantothenate -> D-4-Phosphopantothenate + ADP + H+ in the cytosol. Pantothenate Kinase (EC 2.7.1.33), encoded by 749521.3.253_7.peg. Rhea 16376; KEGG R03018; MetaNetX MNXR103050.
- D-4-Phosphopantothenate + ATP + L-cysteine -> N-((R)-4-Phosphopantothenoyl)-L-cysteine + AMP + H+ + Diphosphate in the cytosol. Phosphopantothenate-Cysteine Ligase (EC 6.3.2.-, 6.3.2.5), encoded by HMPREF9523_RS12710 or HMPREF9523_RS12705. Rhea 25159; KEGG R04230; MetaNetX MNXR103120.
- N-((R)-4-Phosphopantothenoyl)-L-cysteine + H+ -> CO2 + Pantetheine 4-phosphate in the cytosol. Phosphopantothenoylcysteine Decarboxylase (EC 4.1.1.36), encoded by 749521.3.2573.peg. Rhea 16796; KEGG R03269; MetaNetX MNXR103098.
- ATP + H+ + Pantetheine 4-phosphate -> Dephospho-CoA + Diphosphate in the cytosol. Phosphopantetheine Adenylyltransferase (Ec 2.7.7.3), encoded by 749521.3.2209_15.peg. MetaNetX MNXR4514.
- ATP + Dephospho-CoA -> ADP + CoA + H+ in the cytosol. Dephospho Coenzyme A Kinase (EC 2.7.1.24), encoded by 749521.3.342_12.peg. Rhea 18248; KEGG R00130; MetaNetX MNXR97762.
- ATP + pantetheine <-> ADP + H+ + Pantetheine 4-phosphate in the cytosol. ATP:Pantothenate 4-Phosphotransferase (EC 2.7.1.33), encoded by 749521.3.253_7.peg. MetaNetX MNXR5843.
- D-4-Phosphopantothenate + CTP + L-cysteine -> N-((R)-4-Phosphopantothenoyl)-L-cysteine + CMP + H+ + Diphosphate in the cytosol. (R)-4-Phosphopantothenate:L-Cysteine Ligase Ec:6.3.2.5, encoded by 749521.3.2574.peg. MetaNetX MNXR4400.